One subsystem of Helicobacter pylori 26695 (Bhagyasri20/ScRNA_seq), a genome-scale metabolic model of Helicobacter pylori 26695: 50 reactions and 20 genes.
The model file names no subsystems; reactions are grouped by the subsystem or pathway that their identifiers have in BiGG, VMH, KEGG or MetaCyc, so a group may be only a fragment of its pathway.

- Acetoacetyl-ACP + H+ + NADPH ⇌ (R)-3-hydroxybutanoyl-ACP + NADP+ in the cytosol. 3-oxoacyl-[acyl-carrier-protein] reductase (n-C4:0) (EC 1.1.1.100), encoded by 85962.8.peg.1062 or 85962.8.peg.586.
- (R)-3-hydroxybutanoyl-ACP → But-2-enoyl-ACP + H2O in the cytosol. 3-hydroxyacyl-[acyl-carrier-protein] dehydratase (n-C4:0) (EC 4.2.1.58), encoded by 85962.8.peg.1441.
- But-2-enoyl-ACP + H+ + NADH → Butyryl-ACP (n-C4:0ACP) + NAD+ in the cytosol. Enoyl-[acyl-carrier-protein] reductase (NADH) (n-C4:0) (EC 2.3.1.-), encoded by 85962.8.peg.205.
- Butyryl-ACP (n-C4:0ACP) + H+ + Malonyl-[acyl-carrier protein] → 3-oxohexanoyl-ACP + Acyl carrier protein + CO2 in the cytosol. 3-oxoacyl-[acyl-carrier-protein] synthase (n-C6:0) (EC 2.3.1.86), encoded by 85962.8.peg.212 and 85962.8.peg.584.
- 3-oxohexanoyl-ACP + H+ + NADPH ⇌ R-3-Hydroxyhexanoyl-ACP + NADP+ in the cytosol. 3-oxoacyl-[acyl-carrier-protein] reductase (n-C6:0) (EC 1.1.1.100, 2.3.1.-, 2.3.1.85), encoded by 85962.8.peg.1062 or 85962.8.peg.586.
- R-3-Hydroxyhexanoyl-ACP → H2O + (2E)-Hexenoyl-ACP in the cytosol. 3-hydroxyacyl-[acyl-carrier-protein] dehydratase (n-C6:0) (EC 2.3.1.-, 2.3.1.85, 2.3.1.86), encoded by 85962.8.peg.1441.
- H+ + NADH + (2E)-Hexenoyl-ACP → Hexanoyl-ACP (n-C6:0ACP) + NAD+ in the cytosol. Enoyl-[acyl-carrier-protein] reductase (NADH) (n-C6:0) (EC 2.3.1.-), encoded by 85962.8.peg.205.
- H+ + Hexanoyl-ACP (n-C6:0ACP) + Malonyl-[acyl-carrier protein] → 3-oxooctanoyl-ACP + Acyl carrier protein + CO2 in the cytosol. 3-oxoacyl-[acyl-carrier-protein] synthase (n-C8:0) (EC 2.3.1.86), encoded by 85962.8.peg.212 and 85962.8.peg.584.
- 3-oxooctanoyl-ACP + H+ + NADPH ⇌ (R)-3-hydroxyoctanoyl-ACP + NADP+ in the cytosol. 3-oxoacyl-[acyl-carrier-protein] reductase (n-C8:0) (EC 1.1.1.100, 2.3.1.-, 2.3.1.85), encoded by 85962.8.peg.1062 or 85962.8.peg.586.
- (R)-3-hydroxyoctanoyl-ACP → H2O + (2E)-octenoyl-ACP in the cytosol. 3-hydroxyacyl-[acyl-carrier-protein] dehydratase (n-C8:0) (EC 2.3.1.-, 2.3.1.85, 2.3.1.86), encoded by 85962.8.peg.1441.
- H+ + NADH + (2E)-octenoyl-ACP → NAD+ + Octanoyl-ACP (n-C8:0ACP) in the cytosol. Enoyl-[acyl-carrier-protein] reductase (NADH) (n-C8:0) (EC 2.3.1.-), encoded by 85962.8.peg.205.
- H+ + Malonyl-[acyl-carrier protein] + Octanoyl-ACP (n-C8:0ACP) → 3-oxodecanoyl-ACP + Acyl carrier protein + CO2 in the cytosol. 3-oxoacyl-[acyl-carrier-protein] synthase (n-C10:0) (EC 2.3.1.86), encoded by 85962.8.peg.212 and 85962.8.peg.584.
- 3-oxodecanoyl-ACP + H+ + NADPH ⇌ (R)-3-hydroxydecanoyl-ACP + NADP+ in the cytosol. 3-oxoacyl-[acyl-carrier-protein] reductase (n-C10:0) (EC 1.1.1.100, 2.3.1.-, 2.3.1.85), encoded by 85962.8.peg.1062 or 85962.8.peg.586.
- (R)-3-hydroxydecanoyl-ACP → H2O + (2E)-decenoyl-ACP in the cytosol. 3-hydroxyacyl-[acyl-carrier-protein] dehydratase (n-C10:0) (EC 2.3.1.-, 2.3.1.85, 2.3.1.86), encoded by 85962.8.peg.1441.
- H+ + NADH + (2E)-decenoyl-ACP → Decanoyl-ACP (n-C10:0ACP) + NAD+ in the cytosol. Enoyl-[acyl-carrier-protein] reductase (NADH) (n-C10:0) (EC 2.3.1.-), encoded by 85962.8.peg.205.
- Decanoyl-ACP (n-C10:0ACP) + H+ + Malonyl-[acyl-carrier protein] → 3-oxododecanoyl-ACP + Acyl carrier protein + CO2 in the cytosol. 3-oxoacyl-[acyl-carrier-protein] synthase (n-C12:0) (EC 2.3.1.86), encoded by 85962.8.peg.212 and 85962.8.peg.584.
- 3-oxododecanoyl-ACP + H+ + NADPH ⇌ R-3-Hydroxydodecanoyl-ACP + NADP+ in the cytosol. 3-oxoacyl-[acyl-carrier-protein] reductase (n-C12:0) (EC 1.1.1.100, 2.3.1.-, 2.3.1.85), encoded by 85962.8.peg.1062 or 85962.8.peg.586.
- R-3-Hydroxydodecanoyl-ACP → H2O + (2E)-dodecenoyl-ACP in the cytosol. 3-hydroxyacyl-[acyl-carrier-protein] dehydratase (n-C12:0) (EC 2.3.1.-, 2.3.1.85, 2.3.1.86), encoded by 85962.8.peg.1441.
- H+ + NADH + (2E)-dodecenoyl-ACP → Dodecanoyl-ACP (n-C12:0ACP) + NAD+ in the cytosol. Enoyl-[acyl-carrier-protein] reductase (NADH) (n-C12:0) (EC 2.3.1.-), encoded by 85962.8.peg.205.
- Dodecanoyl-ACP (n-C12:0ACP) + H+ + Malonyl-[acyl-carrier protein] → 3-oxotetradecanoyl-ACP + Acyl carrier protein + CO2 in the cytosol. 3-oxoacyl-[acyl-carrier-protein] synthase (n-C14:0) (EC 2.3.1.86), encoded by 85962.8.peg.212 and 85962.8.peg.584.
- 3-oxotetradecanoyl-ACP + H+ + NADPH ⇌ (R)-3-hydroxytetradecanoyl-ACP + NADP+ in the cytosol. 3-oxoacyl-[acyl-carrier-protein] reductase (n-C14:0) (EC 1.1.1.100, 2.3.1.-, 2.3.1.85), encoded by 85962.8.peg.1062 or 85962.8.peg.586.
- (R)-3-hydroxytetradecanoyl-ACP → H2O + (2E)-tetradecenoyl-ACP in the cytosol. 3-hydroxyacyl-[acyl-carrier-protein] dehydratase (n-C14:0) (EC 2.3.1.-, 2.3.1.85, 2.3.1.86), encoded by 85962.8.peg.1441.
- H+ + NADH + (2E)-tetradecenoyl-ACP → Myristoyl-ACP (n-C14:0ACP) + NAD+ in the cytosol. Enoyl-[acyl-carrier-protein] reductase (NADH) (n-C14:0) (EC 2.3.1.-), encoded by 85962.8.peg.205.
- H+ + Malonyl-[acyl-carrier protein] + Myristoyl-ACP (n-C14:0ACP) → 3-oxohexadecanoyl-ACP + Acyl carrier protein + CO2 in the cytosol. 3-oxoacyl-[acyl-carrier-protein] synthase (n-C16:0) (EC 2.3.1.86), encoded by 85962.8.peg.212 and 85962.8.peg.584.
- 3-oxohexadecanoyl-ACP + H+ + NADPH ⇌ (R)-3-hydroxypalmitoyl-ACP + NADP+ in the cytosol. 3-oxoacyl-[acyl-carrier-protein] reductase (n-C16:0) (EC 1.1.1.100, 2.3.1.-, 2.3.1.85), encoded by 85962.8.peg.1062 or 85962.8.peg.586.
- (R)-3-hydroxypalmitoyl-ACP → H2O + (2E)-hexadecenoyl-ACP in the cytosol. 3-hydroxyacyl-[acyl-carrier-protein] dehydratase (n-C16:0) (EC 2.3.1.-, 2.3.1.85, 2.3.1.86), encoded by 85962.8.peg.1441.
- H+ + NADH + (2E)-hexadecenoyl-ACP → NAD+ + Palmitoyl-ACP (n-C16:0ACP) in the cytosol. Enoyl-[acyl-carrier-protein] reductase (NADH) (n-C16:0) (EC 1.3.1.9), encoded by 85962.8.peg.205.
- H+ + Malonyl-[acyl-carrier protein] + Palmitoyl-ACP (n-C16:0ACP) → 3-oxostearoyl-ACP + Acyl carrier protein + CO2 in the cytosol. 3-oxoacyl-[acyl-carrier-protein] synthase (n-C18:0) (EC 2.3.1.41), encoded by 85962.8.peg.212 and 85962.8.peg.584.
- 3-oxostearoyl-ACP + H+ + NADPH ⇌ 3-hydroxyoctodecanoyl-ACP + NADP+ in the cytosol. 3-oxoacyl-[acyl-carrier-protein] reductase (n-C18:0) (EC 1.1.1.100), encoded by 85962.8.peg.1062 or 85962.8.peg.586.
- 3-hydroxyoctodecanoyl-ACP → H2O + (2E)-octadecenoyl-ACP in the cytosol. 3-hydroxyacyl-[acyl-carrier-protein] dehydratase (n-C18:0) (EC 2.3.1.-, 4.2.1.-, 4.2.1.61), encoded by 85962.8.peg.1441.
- H+ + NADH + (2E)-octadecenoyl-ACP → NAD+ + Octadecanoyl-ACP (n-C18:0ACP) in the cytosol. Enoyl-[acyl-carrier-protein] reductase (NADH) (n-C18:0) (EC 1.3.1.9), encoded by 85962.8.peg.205.
- Acetyl-CoA + D-Glucosamine 1-phosphate → N-Acetyl-D-glucosamine 1-phosphate + CoA + H+ in the cytosol. Glucosamine-1-phosphate N-acetyltransferase (EC 2.3.1.157, 2.3.1.4), encoded by 85962.8.713_5_4.peg.
- N-Acetyl-D-glucosamine 1-phosphate + H+ + UTP → Diphosphate + UDP-N-acetyl-alpha-D-glucosamine(2-) in the cytosol. UDP-N-Acetylglucosamine Diphosphorylase (EC 2.7.7.23), encoded by 85962.8.713_5_4.peg.
- UDP-N-acetyl-alpha-D-glucosamine(2-) + Undecaprenyl phosphate → UMP + Undecaprenyl diphospho-N-acetyl-glucosamine in the cytosol. UDP-N-acetylglucosamine:undecaprenylphosphate N-acetylglucosamine -1-phosphate transferase, encoded by 85962.8.peg.1662.
- UDP-N-acetyl-alpha-D-glucosamine(2-) + Undecaprenyl-diphospho-N-acetylmuramoyl-L-alanyl-D-glutamyl-meso-2,6-diaminopimeloyl-D-alanyl-D-alanine → H+ + Undecaprenyl-diphospho-N-acetylmuramoyl-(N-acetylglucosamine)-L-ala-D-glu-meso-2,6-diaminopimeloyl-D-ala-D-ala + UDP in the cytosol. UDP-N-acetylglucosamine-N-acetylmuramyl-(pentapeptide)pyrophosphoryl-undecaprenol N-acetylglucosamine transferase (EC 2.4.1.227), encoded by 85962.8.peg.1209.
- D-Fructose 6-phosphate + L-glutamine → D-Glucosamine 6-phosphate + L-glutamate in the cytosol. Glutamine-Fructose-6-Phosphate Transaminase (EC 2.6.1.16), encoded by 85962.8.1610.peg.
- D-Glucosamine 1-phosphate ⇌ D-Glucosamine 6-phosphate in the cytosol. Phosphoglucosamine mutase (EC 5.4.2.10), encoded by 85962.8.78_3.peg.
- D-Glutamate ⇌ L-glutamate in the cytosol. Glutamate racemase (EC 5.1.1.3), encoded by 85962.8.575.peg.
- GDP + H+ + D-Mannose 1-phosphate → GDP-alpha-D-mannose(2-) + phosphate in the cytosol. Mannose-1-Phosphate Guanylyltransferase (GDP) (EC 2.7.7.22), encoded by 85962.8.peg.44.
- GDP-alpha-D-mannose(2-) → GDP-4-dehydro-6-deoxy-alpha-D-mannose(2-) + H2O in the cytosol. GDP-D-Mannose Dehydratase (EC 4.2.1.47), encoded by 85962.8.peg.45.
- H+ + NADPH + UDP-N-acetyl-3-O-(1-carboxyvinyl)-D-glucosamine → NADP+ + UDP-N-acetylmuramate in the cytosol. UDP-N-acetylenolpyruvoylglucosamine reductase (EC 1.3.1.98), encoded by 85962.8.peg.1487.
- L-alanine + ATP-energy + UDP-N-acetylmuramate → ADP + H+ + phosphate + UDP-N-acetylmuramoyl-L-alanine in the cytosol. UDP-N-acetylmuramoyl-L-alanine synthetase (EC 6.3.2.8), encoded by 85962.8.peg.653.
- ATP-energy + D-Glutamate + UDP-N-acetylmuramoyl-L-alanine → ADP + H+ + phosphate + UDP-N-acetylmuramoyl-L-alanyl-D-glutamate in the cytosol. UDP-N-acetylmuramoyl-L-alanyl-D-glutamate synthetase (EC 6.3.2.9), encoded by 85962.8.peg.520.
- Meso-2,6-Diaminoheptanedioate + ATP-energy + UDP-N-acetylmuramoyl-L-alanyl-D-glutamate → ADP + H+ + phosphate + UDP-N-acetylmuramoyl-L-alanyl-D-gamma-glutamyl-meso-2,6-diaminopimelate in the cytosol. UDP-N-acetylmuramoyl-L-alanyl-D-glutamyl-meso-2,6-diaminopimelate synthetase (EC 6.3.2.13), encoded by 85962.8.peg.1568.
- D-Alanyl-D-alanine + ATP-energy + UDP-N-acetylmuramoyl-L-alanyl-D-gamma-glutamyl-meso-2,6-diaminopimelate → ADP + H+ + phosphate + UDP-N-acetylmuramoyl-L-alanyl-D-glutamyl-meso-2,6-diaminopimeloyl-D-alanyl-D-alanine in the cytosol. UDP-N-acetylmuramoyl-L-alanyl-D-glutamyl-meso-2,6-diaminopimeloyl-D-alanyl-D-alanine synthetase (EC 6.3.2.10), encoded by 85962.8.peg.772.
- Undecaprenyl phosphate + UDP-N-acetylmuramoyl-L-alanyl-D-glutamyl-meso-2,6-diaminopimeloyl-D-alanyl-D-alanine → Undecaprenyl-diphospho-N-acetylmuramoyl-L-alanyl-D-glutamyl-meso-2,6-diaminopimeloyl-D-alanyl-D-alanine + UMP in the cytosol. Phospho-N-acetylmuramoyl-pentapeptide-transferase (meso-2,6-diaminopimelate) (EC 2.7.8.13), encoded by 85962.8.peg.519.
- H2O + Undecaprenyl diphosphate → H+ + phosphate + Undecaprenyl phosphate in the cytosol. Undecaprenyl-diphosphatase, no gene assigned.
- DTTP + D-Glucose 1-phosphate + H+ → DTDP-glucose(2-) + Diphosphate in the cytosol. Glucose-1-Phosphate Thymidylyltransferase (EC 2.7.7.24), no gene assigned.
- DTDP-glucose(2-) → DTDP-4-dehydro-6-deoxy-alpha-D-glucose(2-) + H2O in the cytosol. DTDPglucose 4, 6-Dehydratase (EC 4.2.1.46), no gene assigned.
- DTDP-4-dehydro-6-deoxy-alpha-D-glucose(2-) → DTDP-4-dehydro-6-deoxy-L-mannose(2-) in the cytosol. DTDP-4-Dehydrorhamnose 3, 5-Epimerase (EC 5.1.3.13), no gene assigned.

Genes: 85962.8.peg.205, 85962.8.peg.1441, 85962.8.peg.1062, 85962.8.peg.586, 85962.8.peg.212, 85962.8.peg.584, 85962.8.peg.1662, 85962.8.713_5_4.peg, 85962.8.1610.peg, 85962.8.575.peg, 85962.8.peg.45, 85962.8.peg.44, 85962.8.peg.519, 85962.8.78_3.peg, 85962.8.peg.1568, 85962.8.peg.1209, 85962.8.peg.520, 85962.8.peg.653, 85962.8.peg.1487, 85962.8.peg.772

Subsystem: Cell Envelope Biosynthesis